Model Exported from COBRA Toolbox (hongzhonglu/yeast_GEM_multi_omics_analysis): Galactose metabolism
Organism: Saccharomyces cerevisiae S288C
5 reactions and 2 genes.

1. UTP-glucose-1-phosphate uridylyltransferase (r_1084)
   D-glucose 1-phosphate + H+ + UTP <=> diphosphate + UDP-D-glucose  (cytoplasm)
   Genes: YHL012W or UGP1
   Note: MetaNetX ID curated (PR #220)

2. ATP:D-tagatose 6-phosphotransferase (r_4393)
   ATP + D-tagatose => ADP + H+ + D-tagatofuranose 6-phosphate  (cytoplasm)

3. D-tagatose 6-phosphate 4-epimerase (r_4394)
   D-tagatofuranose 6-phosphate <=> D-fructose 6-phosphate  (cytoplasm)
   Note: added after the Biolog update (PR #149); D-tagatose_C Source

4. a-galactosidase (stachyose) (r_4585)
   H2O + stachyose => D-galactose + raffinose  (cytoplasm)
   Note: metabolites observed in metabolomics data (PR #156)

5. stachyose synthase (r_4586)
   sucrose + stachyose => 2 raffinose  (cytoplasm)
   Note: metabolites observed in metabolomics data (PR #156)